Folate biosynthesis in Ruminococcus bromii
Subsystem of Ruminococcus_bromii (ChildrenGutMicrobialGEMs), a genome-scale metabolic model of Ruminococcus bromii. It holds 7 reactions.

reaction | equation | compartment | EC | gene rule | PMID
chorismate:L-glutamine aminotransferase | L-Glutamine + Chorismate ⇌ L-Glutamate + ADC | cyrosol | 2.6.1.85 | - | -
Tetrahydrofolate:L-glutamate gamma-ligase (ADP-forming) | ATP + L-Glutamate + Tetrahydrofolate → H+ + ADP + Phosphate + THF-L-glutamate | cyrosol | 6.3.2.17 | - | -
7,8-dihydropteroate:L-glutamate ligase (ADP-forming) | ATP + L-Glutamate + Dihydropteroate → H+ + ADP + Phosphate + Dihydrofolate | cyrosol | 6.3.2.12 | - | -
4-amino-4-deoxychorismate pyruvate-lyase | ADC → H+ + Pyruvate + ABEE | cyrosol | 4.1.3.38 | unknown gene | -
2-Amino-4-hydroxy-6-hydroxymethyl-7,8-dihydropteridine:4- | 6-hydroxymethyl dihydropterin + ABEE → H2O + Dihydropteroate | cyrosol | 2.5.1.15 | unknown gene | -
2-Amino-4-hydroxy-6-(erythro-1,2,3-trihydroxypropyl) | 3 H2O + 7,8-Dihydroneopterin 3'-triphosphate → 3 H+ + 3 Phosphate + Dihydroneopterin | cyrosol | 3.1.3.1 | unknown gene | -
2-Amino-4-hydroxy-6-(D-erythro-1,2,3-trihydroxypropyl)-7,8- | Dihydroneopterin → Glycolaldehyde + 6-hydroxymethyl dihydropterin | cyrosol | 4.1.2.25 | unknown gene | -